One subsystem of 1717.498 (emmamglass/PATHGENN), a genome-scale metabolic model of Corynebacterium diphtheriae: 18 reactions and 18 genes.
The model file names no subsystems; reactions are grouped by the subsystem or pathway that their identifiers have in BiGG, VMH, KEGG or MetaCyc, so a group may be only a fragment of its pathway.
Identifiers like cdi:DIP0394 are KEGG genes, often of other species, which seem to stand in for this genome's matching genes.

- trans-4-Hydroxy-L-proline + NAD <=> 3-Hydroxy-L-1-pyrroline-5-carboxylate + NADH + 2 H+ in the cytosol. HPROa (EC 1.5.1.2), encoded by cdi:DIP0394.
- NADP + trans-4-Hydroxy-L-proline <=> NADPH + 2 H+ + 3-Hydroxy-L-1-pyrroline-5-carboxylate in the cytosol. L-hydroxyproline dehydrogenase (NADP) (EC 1.5.1.2), encoded by cdi:DIP0394.
- 2-Oxoglutarate + N-Acetylornithine <=> 2-Acetamido-5-oxopentanoate + L-Glutamate in the cytosol. 2-N-acetyl-L-ornithine:2-oxoglutarate 5-aminotransferase (EC 2.6.1.11), encoded by cdh:CDB402_1057.
- N-Acetylornithine + L-Glutamate <=> Ornithine + N-Acetyl-L-glutamate in the cytosol. 2-N-acetyl-L-ornithine:L-glutamate N-acetyltransferase (EC 2.3.1.35), encoded by cdw:CDPW8_1146.
- Ornithine => L-Proline + NH3 in the cytosol. L-Ornithine Ammonia-Lyase (Cyclizing; L-Proline-Forming) (EC 4.3.1.12), encoded by car:cauri_1343.
- L-Proline + NADP <=> 1-Pyrroline-5-carboxylate + NADPH + 2 H+ in the cytosol. 1-pyrroline-5-carboxylate reductase (EC 1.5.1.2), encoded by cdi:DIP0394.
- NAD + L-Proline <=> NADH + 2 H+ + 1-Pyrroline-5-carboxylate in the cytosol. 1-pyrroline-5-carboxylate reductase (EC 1.5.1.2), encoded by cdi:DIP0394.
- L-Proline => D-Proline in the cytosol. Proline Racemase (EC 5.1.1.4), encoded by hdi:HDIA_0807.
- Ornithine + Carbamoylphosphate => Phosphate + H+ + Citrulline in the cytosol. Carbamoyl-phosphate:L-ornithine carbamoyltransferase (EC 2.1.3.3), encoded by cdh:CDB402_1058.
- ATP + N-Acetyl-L-glutamate <=> ADP + n-acetylglutamyl-phosphate in the cytosol. ACETYLGLUTKIN-RXN (EC 2.7.2.8), encoded by cdh:CDB402_1056.
- n-acetylglutamyl-phosphate + NADPH + H+ <=> NADP + Phosphate + 2-Acetamido-5-oxopentanoate in the cytosol. N-Acetyl-G-Glutamyl-Phosphate Reductase, Irreversible, Mitochondrial (EC 1.2.1.38), encoded by cdp:CD241_1098.
- Acetyl-CoA + L-Glutamate => CoA + H+ + N-Acetyl-L-glutamate in the cytosol. Amino-Acid N-Acetyltransferase (EC 2.3.1.1), encoded by cdw:CDPW8_1146 or ari:UM93_04595 or cdi:DIP2046.
- ATP + L-Glutamate <=> L-Glutamyl 5-phosphate + ADP in the cytosol. ATP-L-glutamate 5-phosphotransferase (EC 2.7.2.11), encoded by cdz:CD31A_1780.
- NADPH + H+ + L-Glutamyl 5-phosphate => L-Glutamate5-semialdehyde + NADP + Phosphate in the cytosol. Glutamate-5-Semialdehyde Dehydrogenase, Glyoxysome (EC 1.2.1.41), encoded by cds:CDC7B_1758.
- 2,5-Dioxopentanoate + NH3 => 1-Pyrroline-4-hydroxy-2-carboxylate + H2O + H+ in the cytosol. 1-Pyrroline-4-hydroxy-2-carboxylate aminohydrolase (decyclizing) (EC 3.5.4.22), encoded by maga:Mag101_08160.
- Putrescine + Acetyl-CoA => N-Acetylputrescine + CoA + H+ in the cytosol. Acetyl-Coa:Putrescine N-Acetyltransferase (EC 2.3.1.57), encoded by hall:LC1Hm_2442 or bzg:C4H11_02545.
- L-Arginine + Pyruvate <=> 2-Oxo-5-guanidinopentanoate + L-Alanine in the cytosol. L-arginine:pyruvate aminotransferase (EC 2.6.1.84), encoded by colw:A3Q33_05690.
- 4-Guanidinobutanamide + H2O => 4-Guanidinobutanoate + NH3 in the cytosol. 4-Guanidinobutanamide amidohydrolase (EC 3.5.1.4), encoded by lagg:B0E33_10030 or cmd:B841_12100.

Genes: cdi:DIP0394, cdw:CDPW8_1146, ari:UM93_04595, cdi:DIP2046, cdh:CDB402_1057, maga:Mag101_08160, hall:LC1Hm_2442, bzg:C4H11_02545, colw:A3Q33_05690, cdz:CD31A_1780, car:cauri_1343, lagg:B0E33_10030, cmd:B841_12100, cdh:CDB402_1058, cdp:CD241_1098, hdi:HDIA_0807, cdh:CDB402_1056, cds:CDC7B_1758

Subsystem: Arginine and proline metabolism